A KEGG organism pathway
Organism: Burkholderia thailandensis E264 (Prokaryotes > Bacteria > Betaproteobacteria > Burkholderia)
Derived from the reference map by orthology, which does not show that the pathway is active here.

Reaction sequence 1 (genes listed for only part of it)
1. D-Glucose 1-phosphate => UDP-glucose. UTP + D-Glucose 1-phosphate <=> Diphosphate + UDP-glucose (R00289, EC 2.7.7.9). Catalysed by UTP--glucose-1-phosphate uridylyltransferase: galU-1 (BTH_I1363), galU-2 (BTH_I2634), galU-3 (BTH_II0699).
2. UDP-glucose => Amylose. UDP-glucose + Amylose <=> UDP + Amylose (R00292, EC 2.4.1.11). Catalysed by glycogen synthase: BTH_II0552.
3. From the substrate of step 1: D-Glucose 1-phosphate => ADP-glucose. Reaction R00948. No gene is listed for this step.
4. ADP-glucose => Amylose. ADP-glucose + Amylose <=> ADP + Amylose (R02421, EC 2.4.1.21). Catalysed by starch synthase: BTH_II0940.
5. Amylose <=> Starch (R02110, EC 2.4.1.18). Catalysed by 1,4-alpha-glucan branching enzyme: glgB (BTH_II0939).

Reaction sequence 2
1. Starch => D-Glucose 1-phosphate. Starch + Orthophosphate <=> Amylose + D-Glucose 1-phosphate (R02111, EC 2.4.1.1). Catalysed by glycogen phosphorylase: BTH_II0941; glycogen debranching enzyme: BTH_II0938.
2. D-Glucose 1-phosphate <=> D-Glucose 6-phosphate (R08639, EC 5.4.2.2). Catalysed by phosphomannomutase / phosphoglucomutase: BTH_I1489.

Further reactions
  D-Glucose 1-phosphate => CDP-glucose. CTP + D-Glucose 1-phosphate <=> Diphosphate + CDP-glucose (R00956, EC 2.7.7.33). Catalysed by glucose-1-phosphate cytidylyltransferase: rfbF (BTH_II1984).
  D-Glucose => D-Glucose 6-phosphate. ATP + D-Glucose <=> ADP + D-Glucose 6-phosphate (R00299, EC 2.7.1.2). Catalysed by glucokinase: BTH_I1550.
  alpha,alpha-Trehalose => D-Glucose. alpha,alpha-Trehalose + H2O <=> 2 D-Glucose (R00010, EC 3.2.1.28). Catalysed by alpha,alpha-trehalase: BTH_II1752.
  D-Glucose 6-phosphate <=> D-Fructose 6-phosphate (R00771, EC 5.3.1.9). Catalysed by glucose-6-phosphate isomerase: BTH_I2132.
  UDP-glucose + D-Glucose 6-phosphate => alpha,alpha'-Trehalose 6-phosphate. UDP-glucose + alpha-D-Glucose 6-phosphate <=> UDP + alpha,alpha'-Trehalose 6-phosphate (R02737, EC 2.4.1.15). Catalysed by trehalose 6-phosphate synthase: BTH_I0900, BTH_I1753.
  alpha,alpha'-Trehalose 6-phosphate => alpha,alpha-Trehalose. alpha,alpha'-Trehalose 6-phosphate + H2O <=> alpha,alpha-Trehalose + Orthophosphate (R02778, EC 3.1.3.12). Catalysed by trehalose 6-phosphate phosphatase: otsB (BTH_I1752).
  Cellobiose => D-Glucose. Cellobiose + H2O <=> 2 D-Glucose (R00306, EC 3.2.1.21). Catalysed by beta-glucosidase: bglB (BTH_II0723).
  Cellodextrin => Cellobiose + D-Glucose. Cellodextrin + (n-2) H2O <=> (n-2) D-Glucose + Cellobiose (R02887, EC 3.2.1.21). Catalysed by beta-glucosidase: bglB.
  Starch => D-Glucose. Starch + H2O <=> D-Glucose + Starch (R01790, EC 3.2.1.3). Catalysed by glucoamylase: BTH_II0213.
  Dextrin => D-Glucose. Dextrin + H2O <=> D-Glucose + Dextrin (R01791, EC 3.2.1.3). Catalysed by glucoamylase: BTH_II0213.
  D-Fructose => D-Fructose 6-phosphate. ATP + D-Fructose <=> ADP + D-Fructose 6-phosphate (R00760, EC 2.7.1.4). Catalysed by fructokinase: BTH_I0298, BTH_I0693.
  Sucrose => Levan + D-Glucose. D-Glucose + Levan <=> Sucrose + Levan (R05140, EC 2.4.1.10). Catalysed by levansucrase: BTH_II1872.
  UDP-glucose => Cellulose. UDP-glucose + Cellulose <=> UDP + Cellulose (R02889, EC 2.4.1.12). Catalysed by cellulose synthase (UDP-forming): BTH_II0797.
  beta-D-Glucoside => D-Glucose. beta-D-Glucoside + H2O <=> D-Glucose + ROH (R03527, EC 3.2.1.21). Catalysed by beta-glucosidase: bglB.

Compounds on the reference map, across all species
UDP-glucose; D-Glucose; D-Fructose 6-phosphate; Sucrose; D-Glucose 6-phosphate; D-Fructose; D-Glucose 1-phosphate; Cellobiose; Maltose; Isomaltose; Starch; Dextran; GDP-glucose; ADP-glucose; CDP-glucose; beta-D-Glucose 1-phosphate; alpha,alpha'-Trehalose 6-phosphate; Amylose; Dextrin; Cellulose; beta-D-Glucoside; 1,3-beta-D-Glucan; Cyclomaltodextrin; alpha,alpha-Trehalose; alpha-D-Glucose 1,6-bisphosphate; Levanbiose; Cellodextrin; Maltodextrin; Sucrose 6'-phosphate; Maltose 6'-phosphate; (2,1-beta-D-Fructosyl)n; 6-Phospho-beta-D-glucosyl-(1,4)-D-glucose; 3-Ketosucrose; Levan; 1-alpha-D-[(1->4)-alpha-D-Glucosyl](n-1)-alpha-D-glucopyranoside; Sucrose 6-phosphate; alpha-Maltose 1-phosphate

Name of this pathway: Starch and sucrose metabolism - Burkholderia thailandensis E264
KEGG pathway bte00500
Class: Metabolism > Carbohydrate metabolism

Modules complete in this genome
  Glycogen biosynthesis, glucose-1P => glycogen/starch (M00854)

Related pathways
  Glycolysis / Gluconeogenesis; Amino sugar and nucleotide sugar metabolism
